limonene degradation IV (anaerobic) in an organism or community that the file does not name
Subsystem of GCA_000012845.1 (dienerlab/2026_strain_course), a genome-scale metabolic model of an organism or community that the file does not name. It holds 23 reactions and 1 gene.

1. 2,5-dioxopentanoate:NADP+ 5-oxidoreductase (rxn00196_c0), EC 1.2.1.3
   H2O + NADP + 2,5-Dioxopentanoate ⇌ 2 H+ + NADPH + 2-Oxoglutarate  (cytosol)
   Genes: CP000140_1_2118

2. Acetaldehyde:NAD+ oxidoreductase (rxn00506_c0), EC 1.2.1.3
   H2O + NAD + Acetaldehyde → 2 H+ + NADH + Acetate  (cytosol)
   Genes: CP000140_1_2118

3. 3-aminopropanal:NAD+ oxidoreductase (rxn00653_c0), EC 1.2.1.3
   2 H+ + NADH + beta-Alanine ⇌ H2O + NAD + 3-Aminopropanal  (cytosol)
   Genes: CP000140_1_2118

4. D-Glyceraldehyde:NAD+ oxidoreductase (rxn01286_c0), EC 1.2.1.3
   H2O + NAD + D-Glyceraldehyde → 2 H+ + NADH + Glycerate  (cytosol)
   Genes: CP000140_1_2118

5. 4-Aminobutyraldehyde:NAD+ oxidoreductase (rxn01459_c0), EC 1.2.1.3
   H2O + NADP + 4-Aminobutanal → 2 H+ + NADPH + GABA  (cytosol)
   Genes: CP000140_1_2118

6. 4-aminobutanal:NAD+ 1-oxidoreductase (rxn01851_c0), EC 1.2.1.3
   H2O + NAD + 4-Aminobutanal → 2 H+ + NADH + GABA  (cytosol)
   Genes: CP000140_1_2118

7. Indole-3-acetaldehyde:NAD+ oxidoreductase (rxn01937_c0), EC 1.2.1.3
   H2O + NAD + Indoleacetaldehyde ⇌ 2 H+ + NADH + Indoleacetate  (cytosol)
   Genes: CP000140_1_2118

8. 2-Propyn-1-al:NAD+ oxidoreductase (rxn02106_c0), EC 1.2.1.3
   H2O + NAD + 2-Propyn-1-al ⇌ 2 H+ + NADH + Propynoate  (cytosol)
   Genes: CP000140_1_2118

9. D-Glucuronolactone:NAD+ oxidoreductase (rxn02122_c0), EC 1.2.1.3
   2 H2O + NAD + Glucurone → 3 H+ + NADH + D-Glucarate  (cytosol)
   Genes: CP000140_1_2118

10. 4-Trimethylammoniobutanal:NAD+ 1-oxidoreductase (rxn02350_c0), EC 1.2.1.3
   H2O + NAD + 4-Trimethylammoniobutanal ⇌ 2 H+ + NADH + gamma-butyrobetaine  (cytosol)
   Genes: CP000140_1_2118

11. 3,4-Dihydroxyphenylacetaldehyde:NAD+ oxidoreductase (rxn02364_c0), EC 1.2.1.29
   H2O + NAD + Protocatechuatealdehyde ⇌ 2 H+ + NADH + Homoprotocatechuate  (cytosol)
   Genes: CP000140_1_2118

12. (S)-Methylmalonate semialdehyde:NAD+ oxidoreductase (rxn02729_c0), EC 1.2.1.3
   H2O + NAD + 3-Oxo-2-methylpropanoate ⇌ 2 H+ + NADH + Methylmalonate  (cytosol)
   Genes: CP000140_1_2118

13. Imidazole acetaldehyde:NAD+ oxidoreductase (rxn02853_c0), EC 1.2.1.3
   H2O + NAD + Imidazole acetaldehyde ⇌ 2 H+ + NADH + 4-Imidazoleacetate  (cytosol)
   Genes: CP000140_1_2118

14. 3alpha,7alpha-Dihydroxy-5beta-cholestan-26-al:NAD+ oxidoreductase (rxn03106_c0), EC 1.2.1.3
   H2O + NAD + 3alpha,7alpha-Dihydroxy-5beta-cholestan-26-al ⇌ 2 H+ + NADH + 3alpha,7alpha-Dihydroxy-5beta-cholestanate  (cytosol)
   Genes: CP000140_1_2118

15. 3,4-Dihydroxymandelaldehyde:NAD+ oxidoreductase (rxn03335_c0), EC 1.2.1.3
   H2O + NAD + 3,4-Dihydroxymandelaldehyde ⇌ 2 H+ + NADH + Dihydroxymandelic acid  (cytosol)
   Genes: CP000140_1_2118

16. 3-Methoxy-4-hydroxyphenylglycolaldehyde:NAD+ oxidoreductase (rxn03343_c0), EC 1.2.1.3
   H2O + NAD + 3-Methoxy-4-hydroxyphenylglycolaldehyde ⇌ 2 H+ + NADH + Vanillylmandelic acid  (cytosol)
   Genes: CP000140_1_2118

17. 5-Hydroxyindoleacetaldehyde:NAD+ oxidoreductase (rxn03354_c0), EC 1.2.1.3
   H2O + NAD + 5-Hydroxyindoleacetaldehyde ⇌ 2 H+ + NADH + 5-Hydroxyindoleacetate  (cytosol)
   Genes: CP000140_1_2118

18. N4-Acetylaminobutanal:NAD+ oxidoreductase (rxn03423_c0), EC 1.2.1.3
   H2O + NAD + N4-Acetylaminobutanal ⇌ 2 H+ + NADH + 4-Acetamidobutanoate  (cytosol)
   Genes: CP000140_1_2118

19. Chloroacetaldehyde:NAD+ oxidoreductase (rxn03598_c0), EC 1.2.1.3
   H2O + NAD + 2-Chloroethanal ⇌ 2 H+ + NADH + Chloroacetic acid  (cytosol)
   Genes: CP000140_1_2118

20. Aldehyde:NAD+ oxidoreductase (rxn04234_c0), EC 1.2.1.3
   H2O + NAD + Perillaldehyde ⇌ 2 H+ + NADH + Perillic acid  (cytosol)
   Genes: CP000140_1_2118

21. 1-octanal dehydrogenase (NAD+) (rxn09975_c0), EC 1.2.1.3
   H2O + NAD + octanal ⇌ 2 H+ + NADH + octanoate  (cytosol)
   Genes: CP000140_1_2118

22. fatty aldehyde dehydrogenase (rxn19124_c0), EC 1.2.1.3
   H2O + NAD + 1-Octanal ⇌ 2 H+ + NADH + octanoate  (cytosol)
   Genes: CP000140_1_2118

23. 3-Butyn-1-al:NAD+ oxidoreductase (rxn33160_c0), EC 1.2.1.3
   H2O + NAD + 3-Butyn-1-al ⇌ 2 H+ + NADH + 3-Butynoate  (cytosol)
   Genes: CP000140_1_2118